One subsystem of azospira_genomic (mishakula-group/community_sampling), a genome-scale metabolic model of an organism or community that the file does not name: 52 reactions and 71 genes.
The model file names no subsystems; reactions are grouped by the subsystem or pathway that their identifiers have in BiGG, VMH, KEGG or MetaCyc, so a group may be only a fragment of its pathway.

- H+0 [oryzae_c] + NADPH0 [oryzae_c] + Putrescine0 [oryzae_c] + L-Aspartate4-semialdehyde0 [oryzae_c] + 0.01 oryzae_rxn15947_oryzae_c0_oryzae_c upper bound [fraction_reaction] ⇌ H2O0 [oryzae_c] + NADP0 [oryzae_c] + Carboxyspermidine0 [oryzae_c] + 0.01 oryzae_rxn15947_oryzae_c0_oryzae_c lower bound [fraction_reaction]. carboxyspermidine:NADP+ oxidoreductase, no gene assigned.
- H+0 [oryzae_c] + Carboxyspermidine0 [oryzae_c] + 0.01 oryzae_rxn15949_oryzae_c0_oryzae_c upper bound [fraction_reaction] → CO20 [oryzae_c] + Spermidine0 [oryzae_c]. carboxyspermidine carboxy-lyase (spermidine-forming), no gene assigned.
- 2-Oxoglutarate0 [oryzae_c] + GABA0 [oryzae_c] + 0.01 oryzae_ABTA_oryzae_c upper bound [fraction_reaction] ⇌ L-Glutamate0 [oryzae_c] + 4-Oxobutanoate0 [oryzae_c] + 0.01 oryzae_ABTA_oryzae_c lower bound [fraction_reaction]. 4-aminobutanoate:2-oxoglutarate aminotransferase (EC 2.6.1.19), no gene assigned. KEGG R01648; MetaNetX MNXR95186.
- 0.01 agri_rxn00401_agri_c0_agri_c upper bound [fraction_reaction] + O20 [agri_c] + L-Arginine0 [agri_c] → 4-Guanidinobutanamide0 [agri_c] + H2O0 [agri_c] + CO20 [agri_c]. L-Arginine:oxygen 2-oxidoreductase (decarboxylating) (EC 1.13.12.1), encoded by agri_NZ_CP026363_1_2326680_2325214 or agri_NZ_CP026363_1_466973_465516. KEGG R00559; MetaNetX MNXR106583.
- 0.01 agri_rxn02275_agri_c0_agri_c upper bound [fraction_reaction] + H2O0 [agri_c] + 4-Guanidinobutanamide0 [agri_c] → NH30 [agri_c] + 4-Guanidinobutanoate0 [agri_c]. 4-Guanidinobutanamide amidohydrolase (EC 3.5.1.4), encoded by agri_NZ_CP026363_1_5168160_5166703. KEGG R03180; MetaNetX MNXR95812.
- 4-Guanidinobutanoate0 [agri_c] + 0.01 agri_rxn01462_agri_c0_agri_c upper bound [fraction_reaction] + H2O0 [agri_c] → Urea0 [agri_c] + GABA0 [agri_c]. 4-Guanidinobutanoate amidinohydrolase (EC 3.5.3.7), encoded by agri_NZ_CP026363_1_1673906_1674823. KEGG R01990; MetaNetX MNXR100467.
- 0.01 agri_rxn01204_agri_c0_agri_c upper bound [fraction_reaction] + 2-Oxoglutarate0 [agri_c] + GABA0 [agri_c] ⇌ 0.01 agri_rxn01204_agri_c0_agri_c lower bound [fraction_reaction] + L-Glutamate0 [agri_c] + 4-Oxobutanoate0 [agri_c]. 4-aminobutanoate:2-oxoglutarate aminotransferase (EC 2.6.1.19), no gene assigned. KEGG R01648; MetaNetX MNXR95186.
- 0.01 agri_rxn00179_agri_c0_agri_c upper bound [fraction_reaction] + ATP0 [agri_c] + L-Glutamate0 [agri_c] ⇌ L-Glutamyl 5-phosphate0 [agri_c] + 0.01 agri_rxn00179_agri_c0_agri_c lower bound [fraction_reaction] + ADP0 [agri_c]. ATP:L-glutamate 5-phosphotransferase (EC 2.7.2.11), encoded by agri_NZ_CP026363_1_1400584_1399490. KEGG R00239; MetaNetX MNXR100277.
- 0.01 agri_rxn01917_agri_c0_agri_c upper bound [fraction_reaction] + ATP0 [agri_c] + N-Acetyl-L-glutamate0 [agri_c] ⇌ n-acetylglutamyl-phosphate0 [agri_c] + 0.01 agri_rxn01917_agri_c0_agri_c lower bound [fraction_reaction] + ADP0 [agri_c]. ATP:N-acetyl-L-glutamate 5-phosphotransferase (EC 2.7.2.8), encoded by agri_NZ_CP026363_1_1105042_1105836. KEGG R02649; MetaNetX MNXR95256.
- 0.01 agri_rxn02465_agri_c0_agri_c upper bound [fraction_reaction] + Phosphate0 [agri_c] + NADP0 [agri_c] + 2-Acetamido-5-oxopentanoate0 [agri_c] ⇌ 0.01 agri_rxn02465_agri_c0_agri_c lower bound [fraction_reaction] + H+0 [agri_c] + NADPH0 [agri_c] + n-acetylglutamyl-phosphate0 [agri_c]. N-acetyl-L-glutamate-5-semialdehyde:NADP+ 5-oxidoreductase (phosphrylating) (EC 1.2.1.38), encoded by agri_NZ_CP026363_1_1103988_1105025. KEGG R03443; MetaNetX MNXR95530.
- 0.01 agri_rxn00127_agri_c0_agri_c upper bound [fraction_reaction] + H+0 [agri_c] + S-Adenosyl-L-methionine0 [agri_c] → S-Adenosylmethioninamine0 [agri_c] + CO20 [agri_c]. S-adenosyl-L-methionine carboxy-lyase [(5-deoxy-5-adenosyl)(3-aminopropyl)methylsulfonium-forming] (EC 4.1.1.50), encoded by agri_NZ_CP026363_1_5027609_5026833. KEGG R00178; MetaNetX MNXR95455.
- Cadaverine0 [agri_c] + 0.01 agri_rxn12049_agri_c0_agri_c upper bound [fraction_reaction] + S-Adenosylmethioninamine0 [agri_c] ⇌ Aminopropylcadaverine0 [agri_c] + 0.01 agri_rxn12049_agri_c0_agri_c lower bound [fraction_reaction] + H+0 [agri_c] + 5-Methylthioadenosine0 [agri_c]. S-adenosylmethioninamine:cadaverine 3-aminopropyltransferase (EC 2.5.1.16), encoded by agri_NZ_CP026363_1_947892_948719. KEGG R08359; MetaNetX MNXR95867.
- 5-Methylthioadenosine0 [agri_c] + 0.01 agri_rxn01022_agri_c0_agri_c upper bound [fraction_reaction] + Phosphate0 [agri_c] ⇌ methylthioribose-1-phosphate0 [agri_c] + 0.01 agri_rxn01022_agri_c0_agri_c lower bound [fraction_reaction] + Adenine0 [agri_c]. S-methyl-5'-thioadenosine:phosphate S-methyl-5-thio-alpha-D-ribosyl-transferase (EC 2.4.2.28), encoded by agri_NZ_CP026363_1_2397498_2398310. KEGG R01402; MetaNetX MNXR101745.
- 0.01 agri_rxn03057_agri_c0_agri_c upper bound [fraction_reaction] + methylthioribose-1-phosphate0 [agri_c] ⇌ methylthioribulose-1-phosphate0 [agri_c] + 0.01 agri_rxn03057_agri_c0_agri_c lower bound [fraction_reaction]. 5-Methylthio-5-deoxy-D-ribose-1-phosphate ketol-isomerase (EC 5.3.1.23), encoded by agri_NZ_CP026363_1_1424297_1425292. KEGG R04420; MetaNetX MNXR101759.
- 0.01 agri_rxn00400_agri_c0_agri_c upper bound [fraction_reaction] + H+0 [agri_c] + O20 [agri_c] + NADPH0 [agri_c] + L-Arginine0 [agri_c] → H2O0 [agri_c] + NADP0 [agri_c] + N-(omega)-Hydroxyarginine0 [agri_c]. L-Arginine,NADPH:oxygen oxidoreductase (N-(omega)-hydroxyarginine-forming) (EC 1.14.13.39), encoded by agri_NZ_CP026363_1_3888664_3887696. MetaNetX MNXR106582.
- 0.01 agri_rxn00414_agri_c0_agri_c upper bound [fraction_reaction] + H2O0 [agri_c] + 2 ATP0 [agri_c] + L-Glutamine0 [agri_c] + H2CO30 [agri_c] → Phosphate0 [agri_c] + 2 H+0 [agri_c] + 2 ADP0 [agri_c] + L-Glutamate0 [agri_c] + Carbamoylphosphate0 [agri_c]. hydrogen-carbonate:L-glutamine amido-ligase (ADP-forming, carbamate-phosphorylating) (EC 6.3.5.5, 2.7.2.9), encoded by (agri_NZ_CP026363_1_1107279_1108313 or agri_NZ_CP026363_1_2442513_2443586) and (agri_NZ_CP026363_1_1108342_1111482 or agri_NZ_CP026363_1_2443594_2446767). KEGG R00575; MetaNetX MNXR96485.
- 0.01 agri_rxn01019_agri_c0_agri_c upper bound [fraction_reaction] + Carbamoylphosphate0 [agri_c] + Ornithine0 [agri_c] → Phosphate0 [agri_c] + H+0 [agri_c] + Citrulline0 [agri_c]. Carbamoyl-phosphate:L-ornithine carbamoyltransferase (EC 2.1.3.3), encoded by agri_NZ_CP026363_1_1111586_1112497. KEGG R01398; MetaNetX MNXR102137.
- 0.01 agri_rxn00405_agri_c0_agri_c upper bound [fraction_reaction] + H+0 [agri_c] + L-Arginine0 [agri_c] → Agmatine0 [agri_c] + CO20 [agri_c]. L-arginine carboxy-lyase (agmatine-forming) (EC 4.1.1.19), encoded by agri_NZ_CP026363_1_2326680_2325214 or agri_NZ_CP026363_1_466964_465516. KEGG R00566; MetaNetX MNXR95940.
- 0.01 agri_rxn00858_agri_c0_agri_c upper bound [fraction_reaction] + H2O0 [agri_c] + Agmatine0 [agri_c] → Urea0 [agri_c] + Putrescine0 [agri_c]. Agmatine amidinohydrolase (EC 3.5.3.11), encoded by agri_NZ_CP026363_1_948745_949611. KEGG R01157; MetaNetX MNXR95554.
- 0.01 agri_rxn00856_agri_c0_agri_c upper bound [fraction_reaction] + 2-Oxoglutarate0 [agri_c] + Putrescine0 [agri_c] → 4-Aminobutanal0 [agri_c] + L-Glutamate0 [agri_c]. putrescine:2-oxoglutarate aminotransferase (EC 2.6.1.82), encoded by agri_NZ_CP026363_1_1105880_1107025 or agri_NZ_CP026363_1_1676576_1677880 or agri_NZ_CP026363_1_3635011_3633908 or agri_NZ_CP026363_1_5123600_5122389 or agri_NZ_CP026363_1_688264_689526. KEGG R01155; MetaNetX MNXR103337.
- 0.01 agri_rxn01851_agri_c0_agri_c upper bound [fraction_reaction] + H2O0 [agri_c] + NAD0 [agri_c] + 4-Aminobutanal0 [agri_c] → 2 H+0 [agri_c] + NADH0 [agri_c] + GABA0 [agri_c]. 4-aminobutanal:NAD+ 1-oxidoreductase (EC 1.2.1.3, 1.1.1.70), encoded by agri_NZ_CP026363_1_1307918_1309393 or agri_NZ_CP026363_1_1495961_1494636 or agri_NZ_CP026363_1_1632540_1633955 or agri_NZ_CP026363_1_1675019_1676464 or agri_NZ_CP026363_1_1739464_1740732 or agri_NZ_CP026363_1_2830458_2831888 or agri_NZ_CP026363_1_3147594_3146161 or agri_NZ_CP026363_1_4363158_4361761 or agri_NZ_CP026363_1_5173872_5172328 or agri_NZ_CP026363_1_689578_690978 or agri_NZ_CP026363_1_814504_812999 or agri_NZ_CP026363_1_821965_823377. KEGG R02549; MetaNetX MNXR95191.
- 1-Pyrroline-2arboxylate0 [agri_c] + 0.01 agri_rxn00928_agri_c0_agri_c lower bound [fraction_reaction] + 2 H+0 [agri_c] + NADH0 [agri_c] → L-Proline0 [agri_c] + NAD0 [agri_c]. L-proline:NAD+ 2-oxidoreductase (EC 1.5.1.49, 1.5.1.1), encoded by agri_NZ_CP026363_1_1363365_1362382. KEGG R01246; MetaNetX MNXR106883.
- 3,4-Dihydro-2H-Pyrrole-2arboxylate0 [agri_c] + 0.01 agri_rxn00503_agri_c0_agri_c upper bound [fraction_reaction] + 2 H2O0 [agri_c] + NAD0 [agri_c] → H+0 [agri_c] + NADH0 [agri_c] + L-Glutamate0 [agri_c]. (S)-1-pyrroline-5-carboxylate:NAD+ oxidoreductase (EC 1.2.1.88, 1.5.1.12), encoded by agri_NZ_CP026363_1_1307918_1309393 or agri_NZ_CP026363_1_1632717_1633949 or agri_NZ_CP026363_1_1675019_1676464 or agri_NZ_CP026363_1_1739314_1740729 or agri_NZ_CP026363_1_2830458_2831888 or agri_NZ_CP026363_1_3147642_3146167 or agri_NZ_CP026363_1_4363185_4361770 or agri_NZ_CP026363_1_5173872_5172328 or agri_NZ_CP026363_1_689563_690966 or agri_NZ_CP026363_1_814504_812999 or agri_NZ_CP026363_1_821965_823377. KEGG R00707; MetaNetX MNXR102301.
- 0.01 agri_rxn00192_agri_c0_agri_c upper bound [fraction_reaction] + L-Glutamate0 [agri_c] + Acetyl-CoA0 [agri_c] → N-Acetyl-L-glutamate0 [agri_c] + H+0 [agri_c] + CoA0 [agri_c]. acetyl-CoA:L-glutamate N-acetyltransferase (EC 2.3.1.1), encoded by agri_NZ_CP026363_1_1116525_1117898. KEGG R00259; MetaNetX MNXR95259.
- 0.01 agri_rxn00929_agri_c0_agri_c lower bound [fraction_reaction] + 2 H+0 [agri_c] + NADH0 [agri_c] + 3,4-Dihydro-2H-Pyrrole-2arboxylate0 [agri_c] → NAD0 [agri_c] + L-Proline0 [agri_c]. L-Proline:NAD+ 5-oxidoreductase (EC 1.5.1.2), encoded by agri_NZ_CP026363_1_1398129_1397338. KEGG R01248; MetaNetX MNXR102303.
- 0.01 agri_rxn00508_agri_c0_agri_c upper bound [fraction_reaction] + H2O0 [agri_c] + NAD0 [agri_c] + 4-Oxobutanoate0 [agri_c] → 2 H+0 [agri_c] + NADH0 [agri_c] + Succinate0 [agri_c]. Succinate-semialdehyde:NAD+ oxidoreductase (EC 1.2.1.24), encoded by agri_NZ_CP026363_1_1307918_1309393 or agri_NZ_CP026363_1_1496084_1494684 or agri_NZ_CP026363_1_1632534_1633952 or agri_NZ_CP026363_1_1675016_1676458 or agri_NZ_CP026363_1_1739302_1740657 or agri_NZ_CP026363_1_2830458_2831888 or agri_NZ_CP026363_1_3147603_3146164 or agri_NZ_CP026363_1_3784133_3782727 or agri_NZ_CP026363_1_4363185_4361770 or agri_NZ_CP026363_1_5173872_5172328 or agri_NZ_CP026363_1_689563_690966 or agri_NZ_CP026363_1_814504_812999 or agri_NZ_CP026363_1_821983_823344. KEGG R00713; MetaNetX MNXR104540.
- 0.01 agri_rxn00930_agri_c0_agri_c lower bound [fraction_reaction] + 2 H+0 [agri_c] + NADPH0 [agri_c] + 1-Pyrroline-2arboxylate0 [agri_c] → NADP0 [agri_c] + L-Proline0 [agri_c]. L-proline:NADP+ 2-oxidoreductase (EC 1.5.1.49, 1.5.1.1), encoded by agri_NZ_CP026363_1_1363365_1362382. KEGG R01249; MetaNetX MNXR106884.
- 0.01 agri_rxn00509_agri_c0_agri_c upper bound [fraction_reaction] + H2O0 [agri_c] + NADP0 [agri_c] + 4-Oxobutanoate0 [agri_c] → 2 H+0 [agri_c] + NADPH0 [agri_c] + Succinate0 [agri_c]. Succinate-semialdehyde:NADP+ oxidoreductase (EC 1.2.1.79), encoded by agri_NZ_CP026363_1_1307918_1309393 or agri_NZ_CP026363_1_1496084_1494684 or agri_NZ_CP026363_1_1632540_1633955 or agri_NZ_CP026363_1_1675019_1676464 or agri_NZ_CP026363_1_1739314_1740729 or agri_NZ_CP026363_1_3147594_3146161 or agri_NZ_CP026363_1_3784133_3782724 or agri_NZ_CP026363_1_4363158_4361761 or agri_NZ_CP026363_1_5173872_5172328 or agri_NZ_CP026363_1_689578_690978 or agri_NZ_CP026363_1_821983_823374. KEGG R00714; MetaNetX MNXR104541.
- 0.01 agri_rxn00931_agri_c0_agri_c lower bound [fraction_reaction] + 2 H+0 [agri_c] + NADPH0 [agri_c] + 3,4-Dihydro-2H-Pyrrole-2arboxylate0 [agri_c] → NADP0 [agri_c] + L-Proline0 [agri_c]. L-Proline:NADP+ 5-oxidoreductase (EC 1.5.1.2), encoded by agri_NZ_CP026363_1_1398129_1397338. KEGG R01251; MetaNetX MNXR102302.
- 0.01 agri_rxn02358_agri_c0_agri_c upper bound [fraction_reaction] + NADP0 [agri_c] + trans-4-Hydroxy-L-proline0 [agri_c] → 2 H+0 [agri_c] + NADPH0 [agri_c] + 3-Hydroxy-L-1-pyrroline-5arboxylate0 [agri_c]. trans-4-Hydroxy-L-proline:NADP+ 5-oxidoreductase (EC 1.5.1.2), encoded by agri_NZ_CP026363_1_1398129_1397338. KEGG R03293; MetaNetX MNXR100699.
- 0.01 agri_rxn03071_agri_c0_agri_c upper bound [fraction_reaction] + 2 H2O0 [agri_c] + NAD0 [agri_c] + 3-Hydroxy-L-1-pyrroline-5arboxylate0 [agri_c] ⇌ 4-Hydroxy-L-glutamate0 [agri_c] + 0.01 agri_rxn03071_agri_c0_agri_c lower bound [fraction_reaction] + H+0 [agri_c] + NADH0 [agri_c]. L-1-Pyrroline-3-hydroxy-5-carboxylate:NAD+ oxidoreductase (EC 1.2.1.88, 1.5.1.12), encoded by agri_NZ_CP026363_1_1307918_1309393 or agri_NZ_CP026363_1_1632717_1633949 or agri_NZ_CP026363_1_1675019_1676464 or agri_NZ_CP026363_1_1739314_1740729 or agri_NZ_CP026363_1_2830458_2831888 or agri_NZ_CP026363_1_3147642_3146167 or agri_NZ_CP026363_1_4363185_4361770 or agri_NZ_CP026363_1_5173872_5172328 or agri_NZ_CP026363_1_689563_690966 or agri_NZ_CP026363_1_814504_812999 or agri_NZ_CP026363_1_821965_823377.
- 0.01 agri_rxn03072_agri_c0_agri_c upper bound [fraction_reaction] + 2 H2O0 [agri_c] + NADP0 [agri_c] + 3-Hydroxy-L-1-pyrroline-5arboxylate0 [agri_c] ⇌ 0.01 agri_rxn03072_agri_c0_agri_c lower bound [fraction_reaction] + H+0 [agri_c] + NADPH0 [agri_c] + 4-Hydroxy-L-glutamate0 [agri_c]. L-1-Pyrroline-3-hydroxy-5-carboxylate:NADP+ oxidoreductase (EC 1.2.1.88, 1.5.1.12), encoded by agri_NZ_CP026363_1_1307918_1309393 or agri_NZ_CP026363_1_1632717_1633949 or agri_NZ_CP026363_1_1675019_1676464 or agri_NZ_CP026363_1_1739314_1740729 or agri_NZ_CP026363_1_2830458_2831888 or agri_NZ_CP026363_1_3147642_3146167 or agri_NZ_CP026363_1_4363185_4361770 or agri_NZ_CP026363_1_5173872_5172328 or agri_NZ_CP026363_1_689563_690966 or agri_NZ_CP026363_1_814504_812999 or agri_NZ_CP026363_1_821965_823377.
- 0.01 agri_rxn03424_agri_c0_agri_c upper bound [fraction_reaction] + 2 H+0 [agri_c] + NADH0 [agri_c] + 4-Hydroxy-L-glutamate0 [agri_c] ⇌ L-4-Hydroxyglutamatesemialdehyde0 [agri_c] + 0.01 agri_rxn03424_agri_c0_agri_c lower bound [fraction_reaction] + H2O0 [agri_c] + NAD0 [agri_c]. L-erythro-4-Hydroxyglutamate:NAD+ oxidoreductase (EC 1.2.1.88, 1.5.1.12), encoded by agri_NZ_CP026363_1_1307918_1309393 or agri_NZ_CP026363_1_1632717_1633949 or agri_NZ_CP026363_1_1675019_1676464 or agri_NZ_CP026363_1_1739314_1740729 or agri_NZ_CP026363_1_2830458_2831888 or agri_NZ_CP026363_1_3147642_3146167 or agri_NZ_CP026363_1_4363185_4361770 or agri_NZ_CP026363_1_4919335_4918430 or agri_NZ_CP026363_1_5173872_5172328 or agri_NZ_CP026363_1_689563_690966 or agri_NZ_CP026363_1_814504_812999 or agri_NZ_CP026363_1_821965_823377.
- 1-Pyrroline-4-hydroxy-2arboxylate0 [agri_c] + 0.01 agri_rxn01635_agri_c0_agri_c upper bound [fraction_reaction] + H2O0 [agri_c] + H+0 [agri_c] → NH30 [agri_c] + 2,5-Dioxopentanoate0 [agri_c]. 1-Pyrroline-4-hydroxy-2-carboxylate aminohydrolase (decyclizing) (EC 3.5.4.22), encoded by agri_NZ_CP026363_1_1738402_1739265. KEGG R02280; MetaNetX MNXR107426.
- 4-Guanidinobutanal0 [agri_c] + 0.01 agri_rxn02273_agri_c0_agri_c upper bound [fraction_reaction] + H2O0 [agri_c] + NAD0 [agri_c] ⇌ 0.01 agri_rxn02273_agri_c0_agri_c lower bound [fraction_reaction] + 2 H+0 [agri_c] + NADH0 [agri_c] + 4-Guanidinobutanoate0 [agri_c]. 4-Guanidinobutanal:NAD+ 1-oxidoreductase (EC 1.2.1.54), encoded by agri_NZ_CP026363_1_1307918_1309393 or agri_NZ_CP026363_1_1675019_1676464 or agri_NZ_CP026363_1_1739314_1740729 or agri_NZ_CP026363_1_3147603_3146164 or agri_NZ_CP026363_1_4363170_4361755 or agri_NZ_CP026363_1_689554_690984 or agri_NZ_CP026363_1_814504_812999. KEGG R03177; MetaNetX MNXR100083.
- 2-Oxo-5-guanidinopentanoate0 [agri_c] + 0.01 agri_rxn02274_agri_c0_agri_c upper bound [fraction_reaction] + H+0 [agri_c] → CO20 [agri_c] + 4-Guanidinobutanal0 [agri_c]. 2-oxo-5-Guanidinopentanoate carboxy-lyase (EC 4.1.1.75), no gene assigned. KEGG R03178; MetaNetX MNXR102132.
- 0.01 agri_rxn02373_agri_c0_agri_c lower bound [fraction_reaction] + H+0 [agri_c] + NADPH0 [agri_c] + L-Glutamyl 5-phosphate0 [agri_c] → Phosphate0 [agri_c] + NADP0 [agri_c] + L-Glutamate5-semialdehyde0 [agri_c]. L-glutamate-5-semialdehyde:NADP+ 5-oxidoreductase (phosphorylating) (EC 1.2.1.41), encoded by agri_NZ_CP026363_1_1399388_1398186. KEGG R03313; MetaNetX MNXR99896.
- 0.01 agri_rxn00467_agri_c0_agri_c upper bound [fraction_reaction] + 2-Oxoglutarate0 [agri_c] + Ornithine0 [agri_c] ⇌ 0.01 agri_rxn00467_agri_c0_agri_c lower bound [fraction_reaction] + L-Glutamate0 [agri_c] + L-Glutamate5-semialdehyde0 [agri_c]. L-Ornithine:2-oxo-acid aminotransferase (EC 2.6.1.13), encoded by agri_NZ_CP026363_1_1105883_1107043 or agri_NZ_CP026363_1_1676774_1677886 or agri_NZ_CP026363_1_3635116_3633920 or agri_NZ_CP026363_1_688264_689526. KEGG R00667; MetaNetX MNXR102220.
- N-Acetylornithine0 [agri_c] + 0.01 agri_rxn01637_agri_c0_agri_c upper bound [fraction_reaction] + 2-Oxoglutarate0 [agri_c] ⇌ 2-Acetamido-5-oxopentanoate0 [agri_c] + 0.01 agri_rxn01637_agri_c0_agri_c lower bound [fraction_reaction] + L-Glutamate0 [agri_c]. N2-Acetyl-L-ornithine:2-oxoglutarate aminotransferase (EC 2.6.1.11, 2.6.1.69), encoded by agri_NZ_CP026363_1_1105880_1107025 or agri_NZ_CP026363_1_1676576_1677880 or agri_NZ_CP026363_1_2313312_2314469. KEGG R02283; MetaNetX MNXR95388.
- N2-Succinyl-L-ornithine0 [agri_c] + 0.01 agri_rxn02944_agri_c0_agri_c upper bound [fraction_reaction] + 2-Oxoglutarate0 [agri_c] ⇌ N-Succinyl-L-glutamate 5-semialdehyde0 [agri_c] + 0.01 agri_rxn02944_agri_c0_agri_c lower bound [fraction_reaction] + L-Glutamate0 [agri_c]. N2-succinyl-L-ornithine:2-oxoglutarate 5-aminotransferase (EC 2.6.1.81), encoded by agri_NZ_CP026363_1_1105883_1107043 or agri_NZ_CP026363_1_2313312_2314469 or agri_NZ_CP026363_1_3635116_3633920. KEGG R04217; MetaNetX MNXR104477.
- L-erythro-4-Hydroxyglutamate0 [agri_c] + 0.01 agri_rxn15507_agri_c0_agri_c upper bound [fraction_reaction] + 2-Oxoglutarate0 [agri_c] ⇌ D-4-Hydroxy-2-oxoglutarate0 [agri_c] + 0.01 agri_rxn15507_agri_c0_agri_c lower bound [fraction_reaction] + L-Glutamate0 [agri_c]. L-erythro-4-hydroxyglutamate:2-oxoglutarate aminotransferase (EC 2.6.1.1, 2.6.1.57, 2.6.1.27), encoded by agri_NZ_CP026363_1_4745950_4744802.
- 0.01 agri_rxn03422_agri_c0_agri_c upper bound [fraction_reaction] + H2O0 [agri_c] + NAD0 [agri_c] + N-Succinyl-L-glutamate 5-semialdehyde0 [agri_c] ⇌ N-Succinyl-L-glutamate0 [agri_c] + 0.01 agri_rxn03422_agri_c0_agri_c lower bound [fraction_reaction] + 2 H+0 [agri_c] + NADH0 [agri_c]. N-succinyl-L-glutamate 5-semialdehyde:NAD+ oxidoreductase (EC 1.2.1.71), encoded by agri_NZ_CP026363_1_1307918_1309393 or agri_NZ_CP026363_1_1675016_1676458. KEGG R05049; MetaNetX MNXR104368.
- 0.01 agri_rxn03423_agri_c0_agri_c upper bound [fraction_reaction] + H2O0 [agri_c] + NAD0 [agri_c] + N4-Acetylaminobutanal0 [agri_c] ⇌ 4-Acetamidobutanoate0 [agri_c] + 0.01 agri_rxn03423_agri_c0_agri_c lower bound [fraction_reaction] + 2 H+0 [agri_c] + NADH0 [agri_c]. N4-Acetylaminobutanal:NAD+ oxidoreductase (EC 1.2.1.3, 1.1.1.70), encoded by agri_NZ_CP026363_1_1307918_1309393 or agri_NZ_CP026363_1_1495961_1494636 or agri_NZ_CP026363_1_1675019_1676464 or agri_NZ_CP026363_1_2830458_2831888 or agri_NZ_CP026363_1_3147594_3146161 or agri_NZ_CP026363_1_4363158_4361761 or agri_NZ_CP026363_1_5173872_5172328 or agri_NZ_CP026363_1_689578_690978 or agri_NZ_CP026363_1_814504_812999 or agri_NZ_CP026363_1_821965_823377. KEGG R05050; MetaNetX MNXR101805.
- 0.01 agri_rxn14058_agri_c0_agri_c upper bound [fraction_reaction] + H+0 [agri_c] + 4 O20 [agri_c] + 3 NADPH0 [agri_c] + 2 L-Arginine0 [agri_c] → 4 H2O0 [agri_c] + 3 NADP0 [agri_c] + 2 Citrulline0 [agri_c] + 2 NO0 [agri_c]. L-Arginine,NADPH:oxygen oxidoreductase (nitric-oxide-forming) (EC 1.14.13.39), encoded by agri_NZ_CP026363_1_3888664_3887696.
- N-Acetylputrescine0 [agri_c] + 0.01 agri_rxn02826_agri_c0_agri_c upper bound [fraction_reaction] + H2O0 [agri_c] + O20 [agri_c] → N4-Acetylaminobutanal0 [agri_c] + H2O20 [agri_c] + NH30 [agri_c]. N-Acetylputrescine:oxygen oxidoreductase(deaminating)(flavin-containing) (EC 1.4.3.4, 1.4.3.9), encoded by agri_NZ_CP026363_1_2243344_2242049. KEGG R04025; MetaNetX MNXR95900.
- trans-4-Hydroxy-L-proline0 [agri_c] + 0.01 agri_rxn02356_agri_c0_agri_c upper bound [fraction_reaction] + NAD0 [agri_c] → 3-Hydroxy-L-1-pyrroline-5arboxylate0 [agri_c] + 2 H+0 [agri_c] + NADH0 [agri_c]. trans-4-Hydroxy-L-proline:NAD+ 5-oxidoreductase (EC 1.5.1.2), encoded by agri_NZ_CP026363_1_1398129_1397338. KEGG R03291; MetaNetX MNXR100698.
- D-Aspartate0 [agri_c] + 4-Hydroxy-2-oxoglutarate0 [agri_c] + 0.01 agri_rxn03426_agri_c0_agri_c upper bound [fraction_reaction] ⇌ 0.01 agri_rxn03426_agri_c0_agri_c lower bound [fraction_reaction] + Oxaloacetate0 [agri_c] + 4-Hydroxy-L-glutamate0 [agri_c]. D-Aspartate:2-oxoglutarate aminotransferase (EC 2.6.1.21, 2.6.1.10), encoded by agri_NZ_CP026363_1_3582408_3583229.
- 0.01 agri_rxn00933_agri_c0_agri_c upper bound [fraction_reaction] + L-Proline0 [agri_c] ⇌ D-Proline0 [agri_c] + 0.01 agri_rxn00933_agri_c0_agri_c lower bound [fraction_reaction]. proline racemase (EC 5.1.1.4), encoded by agri_NZ_CP026363_1_1737349_1738344 or agri_NZ_CP026363_1_1740776_1741768. KEGG R01255; MetaNetX MNXR106886.
- 0.01 agri_rxn02360_agri_c0_agri_c upper bound [fraction_reaction] + trans-4-Hydroxy-L-proline0 [agri_c] ⇌ cis-4-Hydroxy-D-proline0 [agri_c] + 0.01 agri_rxn02360_agri_c0_agri_c lower bound [fraction_reaction]. trans-4-Hydroxy-L-proline 2-epimerase (EC 5.1.1.8), encoded by agri_NZ_CP026363_1_1737355_1738353 or agri_NZ_CP026363_1_1740776_1741777. KEGG R03296; MetaNetX MNXR108081.
- 5-Methylthio-D-ribose0 [agri_c] + 0.01 agri_rxn02894_agri_c0_agri_c upper bound [fraction_reaction] + ATP0 [agri_c] → H+0 [agri_c] + ADP0 [agri_c] + methylthioribose-1-phosphate0 [agri_c]. ATP:S5-methyl-5-thio-D-ribose 1-phosphotransferase (EC 2.7.1.100), encoded by agri_NZ_CP026363_1_1423062_1424246. KEGG R04143; MetaNetX MNXR101760.
- trans-L-3-Hydroxyproline0 [agri_c] + 0.01 agri_rxn03037_agri_c0_agri_c upper bound [fraction_reaction] → H2O0 [agri_c] + 1-Pyrroline-2arboxylate0 [agri_c]. trans-L-3-Hydroxyproline hydro-lyase (EC 4.2.1.77), encoded by agri_NZ_CP026363_1_1737349_1738350 or agri_NZ_CP026363_1_1740776_1741777. KEGG R04374; MetaNetX MNXR108851.
- 0.01 agri_rxn11731_agri_c0_agri_c upper bound [fraction_reaction] + Pyruvate0 [agri_c] + L-Arginine0 [agri_c] ⇌ 0.01 agri_rxn11731_agri_c0_agri_c lower bound [fraction_reaction] + L-Alanine0 [agri_c] + 2-Oxo-5-guanidinopentanoate0 [agri_c]. L-arginine:pyruvate aminotransferase (EC 2.6.1.84), encoded by agri_NZ_CP026363_1_4745950_4744802. KEGG R08197; MetaNetX MNXR96038.

Subsystem: Arginine and proline metabolism